One subsystem of output_pathwaytools_LF82 (PaulineGHG/aucomana), a genome-scale metabolic model of an organism or community that the file does not name: 4 reactions and 5 genes.

1. Carbamoyl-phosphate synthase
   2 ATP + hydrogencarbonate + L-glutamine + H2O => L-glutamate + carbamoyl phosphate + 2 ADP + phosphate + 2 H+  (cytosol)
   Genes: (LF82_0265) or (LF82_0266)

2. Ornithine carbamoyltransferase chain I (EC213 3)
   L-ornithine + carbamoyl phosphate <=> H+ + L-citrulline + phosphate  (cytosol)
   Genes: LF82_0123

3. Argininosuccinate synthase
   L-aspartate + ATP + L-citrulline => H+ + L-arginino-succinate + diphosphate + AMP  (cytosol)
   Genes: LF82_0121

4. Argininosuccinate lyase
   L-arginino-succinate <=> fumarate + L-arginine  (cytosol)
   Genes: LF82_0122

Genes: LF82_0122, LF82_0121, LF82_0265, LF82_0266, LF82_0123

Subsystem: L-arginine biosynthesis I (via L-ornithine)